Threonine and Lysine Metabolism in an organism or community that the file does not name
Subsystem of SRR9220622.asm1 (Gibbons-Lab/2021_microbiome_course_data), a genome-scale metabolic model of an organism or community that the file does not name. It holds 18 reactions and 31 genes.
The model file names no subsystems; reactions are grouped by the subsystem or pathway that their identifiers have in BiGG, VMH, KEGG or MetaCyc, so a group may be only a fragment of its pathway.

reaction | equation | compartment | EC | gene rule | PMID
APPLDHr: Aminopropanol dehydrogenase reversible | Aminoacetone + H+ + Nicotinamide adenine dinucleotide - reduced ⇌ 1-Aminopropan-2-ol + Nicotinamide adenine dinucleotide | cytosol | 1.1.1.75, 2.3.1.37 | k141_343_84 | -
ASPK: Aspartate kinase | L-Aspartate + ATP ⇌ 4-Phospho-L-aspartate + ADP | cytosol | 2.7.2.4 | k141_181_116 or k141_290_2 or k141_343_74 | -
ASAD: Aspartate-semialdehyde dehydrogenase | L-Aspartate 4-semialdehyde + Nicotinamide adenine dinucleotide phosphate + Phosphate ⇌ 4-Phospho-L-aspartate + H+ + Nicotinamide adenine dinucleotide phosphate - reduced | cytosol | 1.2.1.11 | k141_460_95 or k141_50_74 | -
ATHRDHr: L-allo-threonine dehydrogenase | L-Allo-threonine + Nicotinamide adenine dinucleotide phosphate ⇌ L-2-Amino-3-oxobutanoate + H+ + Nicotinamide adenine dinucleotide phosphate - reduced | cytosol | 1.1.1.381 | k141_276_23 | -
HSDy: Homoserine dehydrogenase (NADPH) | L-Homoserine + Nicotinamide adenine dinucleotide phosphate ⇌ L-Aspartate 4-semialdehyde + H+ + Nicotinamide adenine dinucleotide phosphate - reduced | cytosol | 1.1.1.3 | k141_181_116 or k141_343_74 | -
DHDPS: Dihydrodipicolinate synthase | L-Aspartate 4-semialdehyde + Pyruvate → 2,3-Dihydrodipicolinate + 2 H2O + H+ | cytosol | - | k141_137_33 | -
DHDPRy: Dihydrodipicolinate reductase (NADPH) | 2,3-Dihydrodipicolinate + H+ + Nicotinamide adenine dinucleotide phosphate - reduced → Nicotinamide adenine dinucleotide phosphate + 2,3,4,5-Tetrahydrodipicolinate | cytosol | 1.3.1.26 | k141_181_147 | -
THDPS: Tetrahydrodipicolinate succinylase | H2O + Succinyl-CoA + 2,3,4,5-Tetrahydrodipicolinate → Coenzyme A + N-Succinyl-2-L-amino-6-oxoheptanedioate | cytosol | 2.3.1.117 | k141_525_30 or k141_69_34 | -
SDPTA: Succinyldiaminopimelate transaminase | 2-Oxoglutarate + N-Succinyl-LL-2,6-diaminoheptanedioate ⇌ L-Glutamate + N-Succinyl-2-L-amino-6-oxoheptanedioate | cytosol | 2.6.1.17 | k141_122_2 or k141_123_24 or k141_247_158 or k141_411_125 or k141_460_23 or k141_48_58 or k141_49_14 | -
HSK: Homoserine kinase | ATP + L-Homoserine → ADP + H+ + O-Phospho-L-homoserine | cytosol | 2.7.1.39 | k141_181_117 | -
THRS: Threonine synthase | H2O + O-Phospho-L-homoserine → Phosphate + L-Threonine | cytosol | 4.2.3.1 | k141_181_118 | -
THRA: Threonine aldolase | L-Threonine → Acetaldehyde + Glycine | cytosol | 4.1.2.48, 4.1.2.5 | k141_510_48 or k141_538_103 | -
PTHRpp: Phospho-L-threonine phosphatase (periplasmic) | H2O + L-Threonine O-3-phosphate → Phosphate + L-Threonine | periplasm | 3.1.3 | k141_290_32 or k141_380_17 | -
SDPDS: Succinyl-diaminopimelate desuccinylase | H2O + N-Succinyl-LL-2,6-diaminoheptanedioate → LL-2,6-Diaminoheptanedioate + Succinate | cytosol | 3.5.1.18 | k141_137_41 or k141_156_89 | -
DAPE: Diaminopimelate epimerase | LL-2,6-Diaminoheptanedioate ⇌ Meso-2,6-Diaminoheptanedioate | cytosol | 5.1.1.7 | k141_139_25 | -
DAPDC: Diaminopimelate decarboxylase | Meso-2,6-Diaminoheptanedioate + H+ → CO2 + L-Lysine | cytosol | 4.1.1.20 | k141_403_29 | -
LYSDC: Lysine decarboxylase | H+ + L-Lysine → 1,5-Diaminopentane + CO2 | cytosol | 4.1.1.18 | k141_442_3 or k141_449_4 or k141_525_51 | -
THRA2: L-allo-Threonine Aldolase | L-Allo-threonine → Acetaldehyde + Glycine | cytosol | - | k141_510_48 or k141_538_103 | -

Genes: k141_343_84, k141_460_95, k141_50_74, k141_181_116, k141_290_2, k141_343_74, k141_276_23, k141_403_29, k141_139_25, k141_181_147, k141_137_33, k141_181_117, k141_442_3, k141_449_4, k141_525_51, k141_290_32, k141_380_17, k141_137_41, k141_156_89, k141_122_2, k141_123_24, k141_247_158, k141_411_125, k141_460_23, k141_48_58, k141_49_14, k141_525_30, k141_69_34, k141_510_48, k141_538_103, k141_181_118